# Benzoate degradation - Polaribacter sp. BM10
KEGG pathway pola00362
Organism: Polaribacter sp. BM10 (Prokaryotes > Bacteria > Bacteroidota > Polaribacter)
Genes are placed on KEGG's reference pathway by orthology. The organism may not use every step.
Class: Metabolism > Xenobiotics biodegradation and metabolism

Reactions
cis,cis-Muconate <=> (S)-5-Oxo-2,5-dihydrofuran-2-acetate (R06989, EC 5.5.1.1). Catalysed by muconate cycloisomerase: BXQ17_09850.
2-Hydroxymuconate semialdehyde => 2-Hydroxymuconate. 2-Hydroxymuconate semialdehyde + NAD+ + H2O <=> 2-Hydroxymuconate + NADH + H+ (R02762, EC 1.2.1.85). Catalysed by aminomuconate-semialdehyde/2-hydroxymuconate-6-semialdehyde dehydrogenase: BXQ17_06205.
3-Oxoadipyl-CoA => Succinyl-CoA + Acetyl-CoA. Succinyl-CoA + Acetyl-CoA <=> CoA + 3-Oxoadipyl-CoA (R00829, EC 2.3.1.16). Catalysed by acetyl-CoA acyltransferase: BXQ17_00105.
3-Hydroxypimeloyl-CoA => 3-Oxopimeloyl-CoA. 3-Hydroxypimeloyl-CoA + NAD+ <=> 3-Oxopimeloyl-CoA + NADH + H+ (R05305, EC 1.1.1.35). Catalysed by 3-hydroxyacyl-CoA dehydrogenase: BXQ17_00110.
3-Oxopimeloyl-CoA => Glutaryl-CoA. 3-Oxopimeloyl-CoA + CoA <=> Glutaryl-CoA + Acetyl-CoA (R05586, EC 2.3.1.16). Catalysed by acetyl-CoA acyltransferase: BXQ17_00105.
Glutaryl-CoA => Crotonoyl-CoA. Glutaryl-CoA + Electron-transferring flavoprotein <=> Crotonoyl-CoA + Reduced electron-transferring flavoprotein + CO2 (R02488, EC 1.3.8.6). Catalysed by glutaryl-CoA dehydrogenase: BXQ17_09185.
(S)-3-Hydroxybutanoyl-CoA => Acetoacetyl-CoA. (S)-3-Hydroxybutanoyl-CoA + NADP+ <=> Acetoacetyl-CoA + NADPH + H+ (R01976, EC 1.1.1.157). Catalysed by 3-hydroxybutyryl-CoA dehydrogenase: BXQ17_04105.
Acetoacetyl-CoA => Acetyl-CoA. 2 Acetyl-CoA <=> CoA + Acetoacetyl-CoA (R00238, EC 2.3.1.16, 2.3.1.9). Catalysed by acetyl-CoA C-acetyltransferase: BXQ17_01110; acetyl-CoA acyltransferase: BXQ17_00105.
